S_typhimurium_LT2 (behzadk/ParaGEM): Histidine metabolism
Organism: an organism or community that the file does not name
15 reactions and 13 genes.
The model file names no subsystems; reactions are grouped by the subsystem or pathway that their identifiers have in BiGG, VMH, KEGG or MetaCyc, so a group may be only a fragment of its pathway.

1. Allantoate amidinohydrolase  reversible, EC 3.5.3.4
   Allantoate + H2O ⇌ (-)-Ureidoglycolate + Urea  (cytosol)
   Genes: AAL19481_1

2. Phosphoribosylpyrophosphate synthetase, EC 2.7.6.1
   ATP + Alpha-D-Ribose 5-phosphate ⇌ AMP + H+ + 5-Phospho-alpha-D-ribose 1-diphosphate  (cytosol)
   Genes: AAL20695_1

3. ATP phosphoribosyltransferase, EC 2.4.2.17
   ATP + 5-Phospho-alpha-D-ribose 1-diphosphate → Diphosphate + 1-(5-Phosphoribosyl)-ATP  (cytosol)
   Genes: AAL20975_1

4. Phosphoribosyl-ATP pyrophosphatase, EC 3.6.1.31
   H2O + 1-(5-Phosphoribosyl)-ATP → H+ + Diphosphate + 1-(5-Phosphoribosyl)-AMP  (cytosol)
   Genes: AAL20982_1 Closed in the default model.

5. Phosphoribosyl-AMP cyclohydrolase, EC 3.5.4.19
   H2O + 1-(5-Phosphoribosyl)-AMP → 1-(5-Phosphoribosyl)-5-[(5-phosphoribosylamino)methylideneamino]imidazole-4-carboxamide  (cytosol)
   Genes: AAL20982_1

6. 1-(5-phosphoribosyl)-5-[(5-phosphoribosylamino)methylideneamino)imidazole-4-carboxamide isomerase, EC 5.3.1.16
   1-(5-Phosphoribosyl)-5-[(5-phosphoribosylamino)methylideneamino]imidazole-4-carboxamide ⇌ 5-[(5-phospho-1-deoxyribulos-1-ylamino)methylideneamino]-1-(5-phosphoribosyl)imidazole-4-carboxamide  (cytosol)
   Genes: AAL20980_1

7. Imidazole-glycerol-3-phosphate synthase, EC 4.1.3.-
   L-Glutamine + 5-[(5-phospho-1-deoxyribulos-1-ylamino)methylideneamino]-1-(5-phosphoribosyl)imidazole-4-carboxamide → 5-Amino-1-(5-Phospho-D-ribosyl)imidazole-4-carboxamide + D-erythro-1-(Imidazol-4-yl)glycerol 3-phosphate + L-Glutamate + H+  (cytosol)
   Genes: AAL20979_1 and AAL20981_1

8. Imidazoleglycerol-phosphate dehydratase, EC 4.2.1.19
   D-erythro-1-(Imidazol-4-yl)glycerol 3-phosphate → H2O + 3-(Imidazol-4-yl)-2-oxopropyl phosphate  (cytosol)
   Genes: AAL20978_1

9. Histidinol-phosphate transaminase, EC 2.6.1.9
   L-Glutamate + 3-(Imidazol-4-yl)-2-oxopropyl phosphate → 2-Oxoglutarate + L-Histidinol phosphate  (cytosol)
   Genes: AAL20977_1

10. Histidinol-phosphatase, EC 3.1.3.15
   H2O + L-Histidinol phosphate → L-Histidinol + Phosphate  (cytosol)
   Genes: AAL20978_1

11. Histidinol dehydrogenase, EC 1.1.1.23
   H2O + L-Histidinol + 2 NAD+ → 3 H+ + L-Histidine + 2 NADH  (cytosol)
   Genes: AAL20976_1

12. Histidase r, EC 4.3.1.3
   L-Histidine → Ammonium + Urocanate  (cytosol)
   Genes: AAL19728_1

13. Urocanase, EC 4.2.1.49
   H2O + Urocanate → 4-Imidazolone-5-propanoate  (cytosol)

14. Imidazolonepropionase, EC 3.5.2.7
   H2O + 4-Imidazolone-5-propanoate → H+ + N-Formimidoyl-L-glutamate  (cytosol)
   Genes: AAL19725_1

15. Formimidoylglutamase, EC 3.5.3.8
   H+ + H2O + N-Formimidoyl-L-glutamate → L-Glutamate + Formamide  (cytosol)
   Genes: AAL19726_1